One subsystem of Fischerella-sp-NIES-3754 (paromita98/RECONSTRUCTION-OF-GENOME-SCALE-METABOLIC-MODEL), a genome-scale metabolic model of an organism or community that the file does not name: 5 reactions and 1 gene.

reaction | equation | compartment | EC | gene rule | PMID
L-serine ammonia-lyase | L-Serine => Pyruvate + NH3 | cytosol | 4.3.1.19, 4.2.1.16 | - | -
L-Serine hydro-lyase (deaminating) | L-Serine <=> H2O + Dehydroalanine | cytosol | 4.3.1.17, 4.2.1.13 | - | -
2-Aminoacrylate aminohydrolase | H2O + Dehydroalanine => Pyruvate + NH3 | cytosol | 4.3.1.17, 4.2.1.13 | - | -
5,10-Methylenetetrahydrofolate:glycine hydroxymethyltransferase | H2O + Glycine + 5-10-Methylenetetrahydrofolate <=> L-Serine + Tetrahydrofolate | cytosol | 2.1.2.1 | NZ_AP017305_1_3370246_3371526 | -
5,10-methylenetetrahydromethanopterin:glycine hydroxymethyltransferase | L-Serine + H4MPT => H2O + Glycine + 5,10-Methylenetetrahydromethanopterin | cytosol | 2.1.2.1 | NZ_AP017305_1_3370246_3371526 | - Closed in the default model.

Subsystem: glycine betaine degradation III